Pathway: Carbon metabolism - Tuanshanicoccus yangjingiae
KEGG pathway tya01200
Organism: Tuanshanicoccus yangjingiae (Prokaryotes > Bacteria > Bacilli > Tuanshanicoccus)
Projected from a reference pathway through KEGG orthologs, so not all of it need apply to this organism.
Only part of this genome's gene assignments is listed here.
Class: Pathway map

Cysteine biosynthesis, serine => cysteine (module M00021, complete in this genome):
1. L-Serine => O-Acetyl-L-serine. L-Serine + Acetyl-CoA <=> O-Acetyl-L-serine + CoA (R00586, EC 2.3.1.30). Catalysed by serine O-acetyltransferase: cysE (JDW14_03425).
2. O-Acetyl-L-serine + Hydrogen sulfide => L-Cysteine. O-Acetyl-L-serine + Hydrogen sulfide <=> L-Cysteine + Acetate (R00897, EC 2.5.1.47). Catalysed by cysteine synthase: cysK (JDW14_03420).

Pentose phosphate pathway (Pentose phosphate cycle) (module M00004, partly present):
1. beta-D-Glucose 6-phosphate => D-Glucono-1,5-lactone 6-phosphate. Reaction R02736 or R10907.
2. D-Glucono-1,5-lactone 6-phosphate => 6-Phospho-D-gluconate. Reaction R02035.
3. 6-Phospho-D-gluconate => D-Ribulose 5-phosphate. 6-Phospho-D-gluconate + NADP+ <=> D-Ribulose 5-phosphate + CO2 + NADPH + H+ (R01528, EC 1.1.1.44). Catalysed by 6-phosphogluconate dehydrogenase: gndA (JDW14_04695). Alternatively: 6-Phospho-D-gluconate + NAD+ <=> D-Ribulose 5-phosphate + CO2 + NADH + H+ (R10221, EC 1.1.1.343). Catalysed by 6-phosphogluconate dehydrogenase: gndA.
4. D-Ribulose 5-phosphate <=> D-Xylulose 5-phosphate. Reaction R01529.
5. From the product of step 3: D-Ribulose 5-phosphate <=> D-Ribose 5-phosphate. D-Ribose 5-phosphate <=> D-Ribulose 5-phosphate (R01056, EC 5.3.1.6). Catalysed by ribose 5-phosphate isomerase A: rpiA (JDW14_01535).
6. D-Ribose 5-phosphate + D-Xylulose 5-phosphate <=> Sedoheptulose 7-phosphate + D-Glyceraldehyde 3-phosphate. Sedoheptulose 7-phosphate + D-Glyceraldehyde 3-phosphate <=> D-Ribose 5-phosphate + D-Xylulose 5-phosphate (R01641, EC 2.2.1.1). Catalysed by transketolase: tkt (JDW14_01085).
7. Sedoheptulose 7-phosphate + D-Glyceraldehyde 3-phosphate <=> D-Erythrose 4-phosphate + D-Fructose 6-phosphate. Reaction R08575.
8. D-Erythrose 4-phosphate + D-Xylulose 5-phosphate <=> D-Fructose 6-phosphate + D-Glyceraldehyde 3-phosphate. D-Fructose 6-phosphate + D-Glyceraldehyde 3-phosphate <=> D-Erythrose 4-phosphate + D-Xylulose 5-phosphate (R01067, EC 2.2.1.1). Catalysed by transketolase: tkt.
9. D-Fructose 6-phosphate <=> alpha-D-Glucose 6-phosphate. Reaction R13199.
10. alpha-D-Glucose 6-phosphate => beta-D-Glucose 6-phosphate. Reaction R02739.

Further reactions:
  Acetyl-CoA => Malonyl-CoA. ATP + Acetyl-CoA + HCO3- <=> ADP + Orthophosphate + Malonyl-CoA (R00742, EC 6.4.1.2). Catalysed by acetyl-CoA carboxylase, biotin carboxylase subunit: accC (JDW14_05475), accC (JDW14_06590); acetyl-CoA carboxylase biotin carboxyl carrier protein: accB (JDW14_05485), accB (JDW14_06595).
  3-Phospho-D-glyceroyl phosphate <=> D-Glyceraldehyde 3-phosphate. D-Glyceraldehyde 3-phosphate + Orthophosphate + NAD+ <=> 3-Phospho-D-glyceroyl phosphate + NADH + H+ (R01061, EC 1.2.1.12). Catalysed by glyceraldehyde 3-phosphate dehydrogenase (phosphorylating): gap (JDW14_08460).
  D-Fructose 6-phosphate => D-Fructose 1,6-bisphosphate. ATP + D-Fructose 6-phosphate <=> ADP + D-Fructose 1,6-bisphosphate (R00756, EC 2.7.1.11). Catalysed by 6-phosphofructokinase 1: pfkA (JDW14_03985).
  2-Phospho-D-glycerate <=> Phosphoenolpyruvate. 2-Phospho-D-glycerate <=> Phosphoenolpyruvate + H2O (R00658, EC 4.2.1.11). Catalysed by enolase 1/2/3: eno (JDW14_08440).
  Phosphoenolpyruvate => Pyruvate. ATP + Pyruvate <=> ADP + Phosphoenolpyruvate (R00200, EC 2.7.1.40). Catalysed by pyruvate kinase: pyk (JDW14_03990).
  Glycine => Ammonia. Glycine + Tetrahydrofolate + NAD+ <=> 5,10-Methylenetetrahydrofolate + Ammonia + CO2 + NADH + H+ (R01221, EC 1.4.1.27). Catalysed by dihydrolipoyl dehydrogenase: lpdA (JDW14_02125).
  Acetyl phosphate <=> Acetyl-CoA. Acetyl-CoA + Orthophosphate <=> CoA + Acetyl phosphate (R00230, EC 2.3.1.8). Catalysed by phosphate acetyltransferase: pta (JDW14_07765).
  10-Formyltetrahydrofolate => 5,10-Methenyltetrahydrofolate. 5,10-Methenyltetrahydrofolate + H2O <=> 10-Formyltetrahydrofolate + H+ (R01655, EC 3.5.4.9). Catalysed by methylenetetrahydrofolate dehydrogenase (NADP+) / methenyltetrahydrofolate cyclohydrolase: folD (JDW14_07595).
  5,10-Methenyltetrahydrofolate => 5,10-Methylenetetrahydrofolate. 5,10-Methylenetetrahydrofolate + NADP+ <=> 5,10-Methenyltetrahydrofolate + NADPH (R01220, EC 1.5.1.5). Catalysed by methylenetetrahydrofolate dehydrogenase (NADP+) / methenyltetrahydrofolate cyclohydrolase: folD.
  Dihydrolipoylprotein => Lipoylprotein. Dihydrolipoylprotein + NAD+ <=> Lipoylprotein + NADH + H+ (R03815, EC 1.8.1.4). Catalysed by dihydrolipoyl dehydrogenase: lpdA.
  Pyruvate => Acetyl-CoA. Pyruvate + CoA + NAD+ <=> Acetyl-CoA + CO2 + NADH + H+ (R00209, EC 1.2.1.104). Catalysed by pyruvate dehydrogenase E1 component subunit alpha: pdhA (JDW14_02110); dihydrolipoyl dehydrogenase: lpdA.
  2-Oxoglutarate => Succinyl-CoA. 2-Oxoglutarate + CoA + NAD+ <=> Succinyl-CoA + CO2 + NADH + H+ (R08549, EC 1.2.1.105). Catalysed by dihydrolipoyl dehydrogenase: lpdA.

Modules complete in this genome:
  Cysteine biosynthesis, serine => cysteine (M00021)
  Glycolysis, core module involving three-carbon compounds (M00002)
  Phosphate acetyltransferase-acetate kinase pathway, acetyl-CoA => acetate (M00579)
